O-glycan metabolism in Homo sapiens
Subsystem of blankName (saracardoso/Metabolic_Models), a genome-scale metabolic model of Homo sapiens. It holds 19 reactions and 33 genes.

1. MAR07197
   [protein] + serine → [protein]-L-serine + H2O  (cytosol) Closed in the default model.

2. MAR07436, EC 2.4.1.41
   [protein]-L-serine + UDP-N-acetyl-D-galactosamine → H+ + Tn-antigen + UDP  (Golgi apparatus)
   Genes: GALNT16 or GALNTL5 or GALNT7 or GALNT18 or GALNT3 or GALNT12 or GALNT8 or GALNT15 or GALNT5 or GALNT6 or GALNT1 or GALNT2 or GALNT13 or GALNT14 or GALNT10 or GALNTL6 or GALNT11 or GALNT9 or GALNT17 or GALNT4 or POC1B-GALNT4

3. MAR07174, EC 2.4.1.147
   Tn-antigen + UDP-N-acetylglucosamine → core 3 + H+ + UDP  (Golgi apparatus)
   Genes: B3GNT6 Closed in the default model.

4. MAR07175, EC 2.4.1.148
   core 3 + UDP-N-acetylglucosamine → core 4 + H+ + UDP  (Golgi apparatus)
   Genes: GCNT3 or B3GNT6 Closed in the default model.

5. MAR07180, EC 2.4.1.102
   Tn-antigen + UDP-N-acetylglucosamine → G00031 + H+ + UDP  (Golgi apparatus)
   Genes: GCNT3 or GCNT4 or GCNT1

6. MAR07181, EC 2.4.1.-
   G00031 + UDP-galactose → G00032 + H+ + UDP  (Golgi apparatus)
   Genes: B4GALT5

7. MAR07183, EC 2.4.99.3
   CMP-N-acetylneuraminate + Tn-antigen → CMP + H+ + sialyl-Tn antigen  (Golgi apparatus)
   Genes: ST6GALNAC1

8. MAR07438, EC 2.4.1.122
   Tn-antigen + UDP-galactose → H+ + T-antigen + UDP  (Golgi apparatus)
   Genes: C1GALT1 or C1GALT1C1

9. MAR07171, EC 2.4.99.4
   CMP-N-acetylneuraminate + T-antigen → CMP + H+ + sialyl-T antigen  (Golgi apparatus)
   Genes: ST3GAL1 or ST3GAL4 or ST3GAL2

10. MAR07172, EC 2.4.99.3
   CMP-N-acetylneuraminate + sialyl-T antigen → CMP + disialyl-T antigen + H+  (Golgi apparatus)
   Genes: ST6GALNAC1

11. MAR07440, EC 2.4.1.102
   T-antigen + UDP-N-acetylglucosamine → core 2 + H+ + UDP  (Golgi apparatus)
   Genes: GCNT3 or GCNT4 or GCNT1 Closed in the default model.

12. MAR08255, EC 2.4.1.-
   core 2 + UDP-N-acetylglucosamine → glcnac-alpha-1,4-core 2 + H+ + UDP  (Golgi apparatus)
   Genes: A4GNT Closed in the default model.

13. MAR08254, EC 2.4.1.-
   T-antigen + UDP-N-acetylglucosamine → glcnac-alpha-1,4-core 1 + H+ + UDP  (Golgi apparatus)
   Genes: A4GNT Closed in the default model.

14. MAR08256
   Tn-antigen + UDP-N-acetyl-D-galactosamine → core 5 + H+ + UDP  (Golgi apparatus) Closed in the default model.

15. MAR08257
   Tn-antigen + UDP-N-acetylglucosamine → core 6 + H+ + UDP  (Golgi apparatus)
   Genes: GCNT1 Closed in the default model.

16. MAR08258
   core 6 + UDP-galactose → F1alpha + H+ + UDP  (Golgi apparatus) Closed in the default model.

17. MAR08260
   Tn-antigen + UDP-N-acetyl-D-galactosamine → core 7 + H+ + UDP  (Golgi apparatus) Closed in the default model.

18. MAR08261
   Tn-antigen + UDP-galactose → core 8 + H+ + UDP  (Golgi apparatus) Closed in the default model.

19. Galnac Transferase, Golgi Apparatus (MAR01353), EC 2.4.1.41
   UDP-N-acetyl-D-galactosamine + Protein-Linked Serine Or Threonine Residue (O-Glycosylation Site) → H+ + Tn-antigen + UDP  (Golgi apparatus)
   Genes: GALNT7 or GALNT3 or GALNT12 or GALNT8 or GALNT15 or GALNT5 or GALNT6 or GALNT1 or GALNT2 or GALNT13 or GALNT14 or GALNT10 or GALNT11 or GALNT9 or GALNT4
   Evidence: PMID 10767557, 12417297, 12507512, 12634319, 15147861, 9765313